filtered-Reactions.tbl (DriesClose/Validation-PaRMMoSaHN): muropeptide degradation
Organism: an organism or community that the file does not name
12 reactions and 1 gene.

reaction | equation | compartment | EC | gene rule | PMID
rxn00650_c0: L-cysteinylglycine dipeptidase | H2O + Cys-Gly → Glycine + L-Cysteine | cytosol | 3.4.13.18 | HFBJIN_02745 | -
rxn00865_c0: Nalpha-(beta-alanyl)-L-histidine hydrolase | H2O + Carnosine ⇌ beta-Alanine + L-Histidine | cytosol | 3.4.13.18 | HFBJIN_02745 | -
rxn01464_c0: alpha-Aminobutyryl histidine hydrolase | H2O + Homocarnosine ⇌ L-Histidine + GABA | cytosol | 3.4.13.18 | HFBJIN_02745 | -
rxn08775_c0: L-alanyl-gamma-L-glutamate peptidase | H2O + L-alanine-L-glutamate ⇌ L-Glutamate + L-Alanine | cytosol | 3.4.13.18 | HFBJIN_02745 | -
rxn12633_c0: aminopeptidase | H2O + ala-L-asp-L → L-Aspartate + L-Alanine | cytosol | 3.4.13.18 | HFBJIN_02745 | -
rxn12635_c0: aminopeptidase | H2O + Gly-Met → L-Methionine + Glycine | cytosol | 3.4.13.18 | HFBJIN_02745 | -
rxn12637_c0: aminopeptidase | H2O + gly-asp-L → L-Aspartate + Glycine | cytosol | 3.4.13.18 | HFBJIN_02745 | -
rxn12639_c0: aminopeptidase | H2O + Ala-Gln → L-Glutamine + L-Alanine | cytosol | 3.4.13.18 | HFBJIN_02745 | -
rxn12641_c0: aminopeptidase | H2O + L-alanylglycine → L-Alanine + Glycine | cytosol | 3.4.13.18 | HFBJIN_02745 | -
rxn12642_c0: aminopeptidase | H2O + Ala-His → L-Alanine + L-Histidine | cytosol | 3.4.13.18 | HFBJIN_02745 | -
rxn12643_c0: aminopeptidase | H2O + Ala-Leu → L-Alanine + L-Leucine | cytosol | 3.4.13.18 | HFBJIN_02745 | -
rxn12646_c0: aminopeptidase | H2O + Gly-Gln → L-Glutamine + Glycine | cytosol | 3.4.13.18 | HFBJIN_02745 | -